ER (cumbof/muODE): sulfolactate degradation III
Organism: an organism or community that the file does not name
7 reactions and 3 genes.

- 2-Oxoglutarate + L-Aspartate ⇌ L-Glutamate + Oxaloacetate in the cytosol. L-Aspartate:2-oxoglutarate aminotransferase (EC 2.6.1.1, 2.6.1.57, 2.6.1.27), encoded by CP001107_1_2262 or CP001107_1_2662 or CP001107_1_481.
- 2-Oxoglutarate + L-Phenylalanine ⇌ L-Glutamate + Phenylpyruvate in the cytosol. L-Phenylalanine:2-oxoglutarate aminotransferase (EC 2.6.1.1, 2.6.1.57, 2.6.1.27), encoded by CP001107_1_2262 or CP001107_1_2662 or CP001107_1_481.
- 2-Oxoglutarate + L-Tyrosine ⇌ L-Glutamate + p-hydroxyphenylpyruvate in the cytosol. L-Tyrosine:2-oxoglutarate aminotransferase (EC 2.6.1.1, 2.6.1.57, 2.6.1.27), encoded by CP001107_1_2262 or CP001107_1_2662 or CP001107_1_481.
- 2-Oxoglutarate + L-Cysteine ⇌ L-Glutamate + Mercaptopyruvate in the cytosol. L-Cysteine:2-oxoglutarate aminotransferase (EC 2.6.1.1, 2.6.1.57, 2.6.1.27), encoded by CP001107_1_2262 or CP001107_1_2662 or CP001107_1_481.
- 2-Oxoglutarate + L-Cysteate ⇌ L-Glutamate + 3-Sulfopyruvate in the cytosol. L-Cysteate:2-oxoglutarate aminotransferase (EC 2.6.1.1, 2.6.1.57, 2.6.1.27), encoded by CP001107_1_2262 or CP001107_1_2662 or CP001107_1_481.
- 2-Oxoglutarate + 3-Sulfinoalanine ⇌ L-Glutamate + 3-Sulfinopyruvate in the cytosol. 3-Sulfino-L-alanine:2-oxoglutarate aminotransferase (EC 2.6.1.1, 2.6.1.57, 2.6.1.27), encoded by CP001107_1_2262 or CP001107_1_2662 or CP001107_1_481.
- 2-Oxoglutarate + (2S,4R)-2-amino-4-hydroxypentanedioate ⇌ L-Glutamate + (2R)-2-hydroxy-4-oxopentanedioate in the cytosol. L-erythro-4-Hydroxyglutamate:2-oxoglutarate aminotransferase (EC 2.6.1.1, 2.6.1.57, 2.6.1.27), encoded by CP001107_1_2262 or CP001107_1_2662 or CP001107_1_481.

Genes: CP001107_1_2262, CP001107_1_2662, CP001107_1_481